1382926.3 (emmamglass/PATHGENN), a genome-scale metabolic model of Helicobacter pylori oki828: subsystems with one or two reactions
The model file names no subsystems; reactions are grouped by the subsystem or pathway that their identifiers have in BiGG, VMH, KEGG or MetaCyc, so a group may be only a fragment of its pathway.
The model names genes by KEGG entries, such as hpyd:HPOKI128_00620. These are probably homologs, not this organism's own genes.

superpathway of seleno-compound metabolism
- Selenide + O-Acetyl-L-serine <=> Selenocysteine + Acetate in the cytosol. O3-Acetyl-L-serine acetate-lyase (adding hydrogen sulfide) (EC 2.5.1.47), encoded by hpyd:HPOKI128_00620.

Synthesis and degradation of ketone bodies
- Acetoacetate + Succinyl-CoA <=> Acetoacetyl-CoA + Succinate in the cytosol. Succinyl-Coa:Acetoacetate Coa-Transferase (EC 2.8.3.5), encoded by hen:HPSNT_03560 or hpyc:HPOKI112_03580 or bfv:C628_06315.

Glycosphingolipid biosynthesis - ganglio series
- GM2 + H2O <=> N-Acetyl-beta-D-galactosamine + GM3 in the cytosol. N-Acetyl-D-galactosaminyl-(N-acetylneuraminyl)-D-galactosyl-D- glucosylceramide N-acetylhexosaminohydrolase (EC 3.2.1.52), encoded by gdj:Gdia_1396.

Inositol phosphate metabolism
- (+)-chiro-inositol + NAD <=> (2R,3R,4S,5S,6R)-2,3,4,5,6-pentahydroxycyclohexanone + NADH + H+ in the cytosol. D-Chiro-Inositol:Nad+ Oxidoreductase (EC 1.1.1.18, 1.1.1.369), encoded by brz:CFK38_02575.

Streptomycin biosynthesis
- L-Inositol + NAD <=> 2-Inosose + NADH + H+ in the cytosol. myo-Inositol:NAD+ 2-oxidoreductase (EC 1.1.1.18), encoded by brz:CFK38_02575.
- D-Glucose + ATP <=> ADP + H+ + D-glucose-6-phosphate in the cytosol. Hexokinase (EC 2.7.1.1, 2.7.1.2), encoded by hps:HPSH_05665.

beta-Alanine metabolism
- L-Aspartate + H+ => beta-Alanine + CO2 in the cytosol. L-Aspartate 1-Carboxy-Lyase (Beta-Alanine-Forming) (EC 4.1.1.11, 4.1.1.15), encoded by hpyh:HPOKI828_07870 or hey:MWE_1561.
- Pantoate + ATP + beta-Alanine => PPi + AMP + 2 H+ + PAN in the cytosol. Pantoate:Beta-Alanine Ligase (Amp-Forming) (EC 6.3.2.1), encoded by hpye:HPOKI154_08030.

Styrene degradation
- Acrylamide + H2O => Acrylate + NH3 in the cytosol. Acrylamidase (EC 3.5.1.4), encoded by hpys:HPSA20_0327 or vei:Veis_0353.

Tryptophan metabolism
- Indole-3-acetamide + H2O => Indoleacetate + NH3 in the cytosol. Indole Acetamide Hydrolase (EC 3.5.1.4), encoded by hpys:HPSA20_0327 or vei:Veis_0353.
- 2 3-Hydroxyanthranilate + 4 O2 => 2 O2- + Cinnavalininate + 2 H2O2 + 2 H+ in the cytosol. Hydorogen-peroxide:hydrogen-peroxide oxidoreductase (EC 1.11.1.21, 1.11.1.6), encoded by hpyh:HPOKI828_04455 or hpyh:HPOKI828_02610.

molybdenum cofactor biosynthesis
- Molybdopterin + ATP <=> 5'-O-{[({[(5aR,8R,9aR)-2-amino-4-oxo-6-sulfanyl-7-sulfido-3,5,5a,8,9a,10-hexahydro-4H-pyrano[3,2-g]pteridin-8-yl]methoxy}phosphinato)oxy]phosphinato}adenosine + PPi in the cytosol. ATP:molybdopterin adenylyltransferase (EC 2.7.7.75), encoded by hpyd:HPOKI128_03820.
- Molybdate + 5'-O-{[({[(5aR,8R,9aR)-2-amino-4-oxo-6-sulfanyl-7-sulfido-3,5,5a,8,9a,10-hexahydro-4H-pyrano[3,2-g]pteridin-8-yl]methoxy}phosphinato)oxy]phosphinato}adenosine + H+ <=> Mo-molybdopterin + H2O + AMP in the cytosol. Adenylyl-Molybdopterin:Molybdate Molybdate Transferase (Amp-Forming) (EC 2.10.1.1), encoded by hpyd:HPOKI128_00945 or aai:AARI_04680 or iva:Isova_2221.

Biosynthesis of unsaturated fatty acids
- 3-Oxostearoyl-CoA + NADPH + H+ <=> 3-Hydroxystearoyl-CoA + NADP in the cytosol. rxn07573 (EC 1.1.1.-), encoded by hpye:HPOKI154_02880 or pmx:PERMA_1399.

Sphingolipid metabolism
- Sulfatide + H2O <=> Sulfate + Cerebroside + H+ in the cytosol. Sulfatide sulfohydrolase (EC 3.1.6.1, 3.1.6.8), encoded by vir:X953_15095.

Steroid hormone biosynthesis
- Estrone 3-sulfate + H2O => Estrone + Sulfate + H+ in the cytosol. Estrone 3-sulfate sulfohydrolase (EC 3.1.6.1, 3.1.6.2), encoded by vir:X953_15095.

Phenylpropanoid biosynthesis
- 4-Coumarate + H+ => 4-Vinylphenol + CO2 in the cytosol. phenylacrylic acid decarboxylase (EC 4.1.1.-), encoded by hpye:HPOKI154_07385.
- Caffeate + H+ => 3,4-Dihydroxystyrene + CO2 in the cytosol. rxn02415 (EC 4.1.1.-), encoded by hpye:HPOKI154_07385.

S-methyl-5'-thioadenosine degradation III
- 5-Methylthioadenosine + H2O + H+ <=> 5'-Deoxy-5'-methylthioinosine + NH3 in the cytosol. S-Methyl-5'-Thioadenosine Amidohydrolase (EC 3.5.4.31), encoded by mig:Metig_0166.

Galactose metabolism
- UDP-glucose <=> UDP-galactose in the cytosol. 4-epimerase (EC 5.1.3.2), encoded by hpye:HPOKI154_05440.

Metabolism of xenobiotics by cytochrome P450
- Chloral hydrate + NADH + H+ <=> Trichloroethanol + H2O + NAD in the cytosol. Trichloroethanol:NAD+ oxidoreductase (EC 1.1.1.1), encoded by hya:HY04AAS1_1631.

Chloroalkane and chloroalkene degradation
- cis-3-Chloro-2-propene-1-ol + NAD <=> cis-3-Chloroallyl aldehyde + NADH + H+ in the cytosol. cis-3-Chloro-2-propene-1-ol:NAD+ oxidoreductase (EC 1.1.1.1), encoded by hya:HY04AAS1_1631.
- Ethyne + H2O + ATP + H+ + Reducedferredoxin <=> Ethylene + ADP + Phosphate + Oxidizedferredoxin in the cytosol. Reduced Ferredoxin:Acetylene Oxidoreductase (Atp-Hydrolysing) (EC 1.18.6.1), encoded by mvu:Metvu_0884.

Naphthalene degradation
- (2-Naphthyl)methanol + NAD <=> 2-Naphthaldehyde + NADH + H+ in the cytosol. Alcohol:Nad+ Oxidoreductase (EC 1.1.1.1), encoded by hya:HY04AAS1_1631.
- 1-Naphthalenemethanol + NAD <=> 1-Naphthaldehyde + NADH + H+ in the cytosol. 1-Hydroxymethylnaphthalene:Nad+ Oxidoreductase (EC 1.1.1.1), encoded by hya:HY04AAS1_1631.

Fatty Acid Degradation
- 1-Alcohol + NAD <=> RCHO + NADH + H+ in the cytosol. primary_alcohol:NAD+ oxidoreductase (EC 1.1.1.1, 1.1.1.71), encoded by hya:HY04AAS1_1631.
- 2 Acetyl-CoA <=> CoA + Acetoacetyl-CoA in the cytosol. Acetyl-Coa C-Acyltransferase, Putative / 3-Ketoacyl-Coa Thiolase, Putative (EC 2.3.1.9), encoded by hpye:HPOKI154_03515.

Tyrosine metabolism
- 3,4-Dihydroxymandelaldehyde + NADH + H+ <=> 3,4-Dihydroxyphenylethyleneglycol + NAD in the cytosol. 3,4-Dihydroxyphenylglycolaldehyde Reductase (EC 1.1.1.1), encoded by hya:HY04AAS1_1631.

Retinol metabolism
- Retinol + NAD <=> Retinal + NADH + H+ in the cytosol. Retinol Dehydrogenase (EC 1.1.1.1, 1.1.1.105), encoded by hya:HY04AAS1_1631.

trehalose degradation I (low osmolarity)
- H2O + Trehalose 6-phosphate <=> beta-D-Glucose + beta-D-Glucose 6-phosphate in the cytosol. R06113 (EC 3.2.1.122, 3.2.1.93), encoded by elp:P12B_c3817.

cyanate degradation
- H+ + H2CO3 <=> H2O + CO2 in the cytosol. Carbonic acid hydro-lyase (EC 4.2.1.1), encoded by mrm:A7982_13556 or hpt:HPSAT_05725 or arq:BWQ92_12045 or hpye:HPOKI154_08040.

Limonene and pinene degradation
- Perillyl alcohol + NAD <=> Perillaldehyde + NADH + H+ in the cytosol. Perillyl-alcohol:NAD+ oxidoreductase (EC 1.1.1.144), encoded by ag:AAC25032.

Kdo transfer to lipid IVA III (Chlamydia)
- CMP-KDO + kdo2-lipid iva <=> Kdo3-lipid IVA + CMP + H+ in the cytosol. Cmp-3-Deoxy-D-Manno-Oct-2-Ulosonate:(Kdo)2-Lipid Iva 3-Deoxy-D-Manno-Oct-2-Ulosonate Transferase [(2->8) Glycosidic Bond-Forming] (EC 2.4.99.14), encoded by hpye:HPOKI154_04880 or aace:A0U92_05830 or hhl:Halha_2401.

Aminoacyl-tRNA biosynthesis
- Glu-tRNA(Gln) + H2O + ATP + L-Glutamine <=> Gln-tRNA(Gln) + ADP + Phosphate + L-Glutamate + H+ in the cytosol. Glu-Trna(Gln):L-Glutamine Amido-Ligase(Adp-Forming) (EC 6.3.5.7), encoded by hpyh:HPOKI828_03355 or hpyh:HPOKI828_04940 or hpye:HPOKI154_04245.
- Asn-tRNA(Asn) + ADP + Phosphate + L-Glutamate + 2 H+ <=> Asp-tRNA(Asn) + H2O + ATP + L-Glutamine in the cytosol. Asp-tRNA(Asn):L-glutamine amido-ligase (ADP-forming) (EC 6.3.5.6), encoded by hpyh:HPOKI828_03355 or hpyh:HPOKI828_04940 or hpye:HPOKI154_04245.

D-Alanine metabolism
- L-Alanine <=> D-Alanine in the cytosol. ALAR (EC 5.1.1.1), encoded by hpyh:HPOKI828_04765.
- ATP + 2 D-Alanine => ADP + Phosphate + H+ + Ala-Ala in the cytosol. ALAALAr (EC 6.3.2.4), encoded by hpyh:HPOKI828_03730.

Cyanoamino acid metabolism
- Formamide + H2O => NH3 + Formate in the cytosol. Formamidase (EC 3.5.1.49), encoded by hey:MWE_1440 or hhp:HPSH112_06170.
- L-3-Cyanoalanine + L-Glutamate <=> gamma-Glutamyl-beta-cyanoalanine + H2O in the cytosol. (5-Glutamyl)-peptide:amino-acid 5-glutamyltransferase (EC 2.3.2.2), encoded by hpyh:HPOKI828_05565.

benzoyl-CoA degradation I (aerobic)
- Benzoyl-CoA + NADPH + O2 + H+ => 2,3-Dihydro-2,3-dihydroxybenzoyl-CoA + H2O + NADP in the cytosol. Benzoyl-Coa,Nadph:Oxygen Oxidoreductase (2,3-Hydroxylating) (EC 1.14.12.21, 1.14.13.208), encoded by ppk:U875_06790.

superpathway of (Kdo)2-lipid A biosynthesis
- D-Ribulose5-phosphate <=> D-Arabinose5-phosphate in the cytosol. D-Arabinose-5-Phosphate Aldose-Ketose-Isomerase (EC 5.3.1.13), encoded by hpyh:HPOKI828_07125.

Benzoate degradation
- 2-Hydroxymuconate <=> 4-Oxalocrotonate in the cytosol. 4-oxalocrotonate tautomerase (EC 5.3.2.-, 5.3.2.6), encoded by hpyd:HPOKI128_04425.

Xylene degradation
- 2-Hydroxy-5-methyl-cis,cis-muconate <=> 2-Oxo-5-methyl-cis-muconate in the cytosol. 2-Hydroxy-5-Methyl-Cis,Cis-Muconate 2-Oxo-5-Methyl-Cis-Muconate Isomerase (EC 5.3.2.-), encoded by hpyd:HPOKI128_04425.

Biosynthesis of ansamycins
- Aminofructose 6-phosphate + ribose-5-phosphate <=> Iminoerythrose 4-phosphate + Sedoheptulose7-phosphate in the cytosol. 1-deoxy-1-imino-D-erythrose 4-phosphate synthase (EC 2.2.1.1), encoded by hpye:HPOKI154_01905.

Carbon fixation in photosynthetic organisms
- D-fructose-6-phosphate + Glyceraldehyde3-phosphate <=> D-Xylulose5-phosphate + D-Erythrose4-phosphate in the cytosol. Transketolase, Putative (EC 2.2.1.1), encoded by hpye:HPOKI154_01905.
- Glycerone-phosphate + D-Erythrose4-phosphate <=> Sedoheptulose 1,7-bisphosphate in the cytosol. Sedoheptulose 1,7-Bisphosphate D-Glyceraldehyde-3-Phosphate-Lyase (EC 4.1.2.-, 4.1.2.13), encoded by hpyh:HPOKI828_00950.

enterobacterial common antigen biosynthesis
- UDP-N-acetylglucosamine + Undecaprenylphosphate <=> Undecaprenyl diphospho N-acetyl-glucosamine + UMP in the cytosol. Udp-N-Acetyl-D-Glucosamine:Undecaprenyl-Phosphate N-Acetyl-D-Glucosamine Phosphotransferase (EC 2.7.8.33), encoded by hpyg:HPOKI673_00050.

Pentose and glucuronate interconversions
- UTP + Glucose-1-phosphate <=> PPi + UDP-glucose in the cytosol. GALU (EC 2.7.7.9), encoded by hpo:HMPREF4655_20954.

base-degraded thiamine salvage
- NH3 + Toxopyrimidine => (4-amino-2-methylpyrimidin-5-yl)methanaminium + H2O + H+ in the cytosol. 4-amino-5-aminomethyl-2-methylpyrimidine aminohydrolase (EC 3.5.99.2), encoded by hpyh:HPOKI828_06530.

beta-alanine biosynthesis II
- ATP + CoA + Propionate => PPi + AMP + H+ + Propionyl-CoA in the cytosol. Propionate--Coa Ligase (EC 6.2.1.1, 6.2.1.17), encoded by lok:Loa_02491.

Fatty acid elongation
- Butyryl-CoA + Acetyl-CoA <=> 3-Oxohexanoyl-CoA + CoA in the cytosol. Acetyl-Coa C-Acyltransferase, Putative / 3-Ketoacyl-Coa Thiolase, Putative (EC 2.3.1.16, 2.3.1.9), encoded by hpye:HPOKI154_03515.

archaetidylserine and archaetidylethanolamine biosynthesis
- 16 Oxidized-ferredoxins + (2S)-2,3-bis{[(3R,7R,11R)-3,7,11,15-tetramethylhexadecyl]oxy}propyl phosphate <=> 2,3-Bis-O-(geranylgeranyl)glycerol 1-phosphate + 16 Reduced-ferredoxins + 16 H+ in the cytosol. rxn45744_c, no gene assigned.
- 8 NAD(P)+ + (2S)-2,3-bis{[(3R,7R,11R)-3,7,11,15-tetramethylhexadecyl]oxy}propyl phosphate <=> 8 NADH-P-OR-NOP + 8 H+ + 2,3-Bis-O-(geranylgeranyl)glycerol 1-phosphate in the cytosol. rxn46348_c (EC 1.3.1.101), no gene assigned.

nitrate reduction I (denitrification)
- Nitrite [extracellular] + Nitrate [extracellular] <=> Nitrite [cytosol] + Nitrate [cytosol]. Trans-Rxn0-239.Cp, no gene assigned.

oxalate degradation I
- Oxalate + 2 Oxidized-ferredoxins <=> 2 CO2 + 2 Reduced-ferredoxins in the cytosol. rxn45616_c (EC 1.2.7.10), no gene assigned.

nitrite-dependent anaerobic methane oxidation
- 2 NO <=> O2 + N2 in the cytosol. R09996, no gene assigned.

nitrogen fixation II (flavodoxin)
- H2O + ATP + 7 H+ + N2 + 6 Reduced-flavodoxins <=> ADP + Phosphate + 2 NH3 + 6 Oxidized-flavodoxins in the cytosol. Reduced Flavodoxin:Dinitrogen Oxidoreductase (Atp-Hydrolysing) (EC 1.19.6.1), no gene assigned.

nitrogen fixation I (ferredoxin)
- 16 H2O + 16 ATP + N2 + 8 Reduced-ferredoxins <=> 16 ADP + 16 Phosphate + 2 NH3 + 6 H+ + H2 + 8 Oxidized-ferredoxins in the cytosol. NITROGENASE-RXN (EC 1.18.6.1), no gene assigned.

L-lysine biosynthesis I
- Pyruvate + L-Aspartate4-semialdehyde => Dihydrodipicolinate + 2 H2O + H+ in the cytosol. L-Aspartate-4-Semialdehyde Hydro-Lyase (Adding Pyruvate And Cyclizing) (EC 4.2.1.52), no gene assigned.

iron reduction and absorption
- 2 Fe2+ [extracellular] <=> 2 Fe2+ [cytosol]. RXN-9458.ce, no gene assigned.

L-methionine biosynthesis IV (archaea)
- 3 H+ + H2S + L-Aspartate4-semialdehyde + 2 Reduced-ferredoxins <=> H2O + Homocysteine + 2 Oxidized-ferredoxins in the cytosol. rxn41427_c (EC 2.8.1.m), no gene assigned.